Lahtvee2016 - Automatically generated model for S. cerevisiae - etoh60_3 (BioModels MODEL1511100008): Branched chain amino acid metabolism (valine, leucine, and isoleucine)
Organism: Saccharomyces cerevisiae
11 reactions.

- L-glutamate + 3-methyl-2-oxopentanoate <=> 2-oxoglutarate + L-isoleucine in the cytosol. Branched-chain-amino-acid aminotransferase, cytosolic (EC 2.6.1.42), no gene assigned.
- (R)-3-methyl-2-oxobutanoate + L-glutamate <=> L-valine + 2-oxoglutarate in the cytosol. Branched-chain-amino-acid aminotransferase, cytosolic (EC 2.6.1.42), no gene assigned.
- L-glutamate + 4-methyl-2-oxopentanoate <=> 2-oxoglutarate + L-leucine in the cytosol. Branched-chain-amino-acid aminotransferase, cytosolic (EC 2.6.1.42), no gene assigned.
- NAD(+) + 2-isopropylmalate => NADH + 4-methyl-2-oxopentanoate + CO2 in the cytosol. 3-isopropylmalate dehydrogenase (EC 1.1.1.85), no gene assigned.
- pyruvate + 2-oxobutanoate => acetohydroxybutyrate + CO2 in the mitochondria. Acetolactate synthase catalytic subunit, mitochondrial (EC 2.2.1.6), no gene assigned.
- NADPH + acetohydroxybutyrate => NADP(+) + (2R,3R)-2,3-dihydroxy-3-methylpentanoate in the mitochondria. Ketol-acid reductoisomerase, mitochondrial (EC 1.1.1.86), no gene assigned.
- (2R,3R)-2,3-dihydroxy-3-methylpentanoate => 3-methyl-2-oxopentanoate + H2O in the mitochondria. Dihydroxy-acid dehydratase, mitochondrial (EC 4.2.1.9), no gene assigned.
- 2 pyruvate => 2-acetolactate + CO2 in the mitochondria. Acetolactate synthase catalytic subunit, mitochondrial (EC 2.2.1.6), no gene assigned.
- NADPH + 2-acetolactate => NADP(+) + (R)-3-hydroxy-3-methyl-2-oxobutanoate in the mitochondria. Ketol-acid reductoisomerase, mitochondrial (EC 1.1.1.86), no gene assigned.
- (R)-3-hydroxy-3-methyl-2-oxobutanoate => (R)-3-methyl-2-oxobutanoate + H2O in the mitochondria. Dihydroxy-acid dehydratase, mitochondrial (EC 4.2.1.9), no gene assigned.
- acetyl-CoA + (R)-3-methyl-2-oxobutanoate + H2O => CoA + 2-isopropylmalate in the mitochondria. 2-isopropylmalate synthase (EC 2.3.3.13), no gene assigned.